Pseudomonas_fluorescens_SBW25_SEED_model (auz107/DS_Lab): Terpenoid backbone biosynthesis
Organism: Pseudomonas fluorescens
11 reactions and 8 genes.
The model file names no subsystems; reactions are grouped by the subsystem or pathway that their identifiers have in BiGG, VMH, KEGG or MetaCyc, so a group may be only a fragment of its pathway.

reaction | equation | compartment | EC | gene rule | PMID
rxn04113_c0: isopentenyl-diphosphate:NAD(P)+ oxidoreductase | H+ + 1-Hydroxy-2-methyl-2-butenyl 4-diphosphate + NADPH → Isopentenyldiphosphate + NADP + H2O | cytosol_0 | 1.17.1.2 | kb|g.392.peg.567 | -
rxn04308_c0: di-trans,poly-cis-Decaprenyl-diphosphate:isopentenyl-diphosphate | 7 Isopentenyldiphosphate + trans,trans,cis-Geranylgeranyl diphosphate → Bactoprenyl diphosphate + 7 PPi | cytosol_0 | 2.5.1.31 | kb|g.392.peg.779 | -
rxn01466_c0: Geranyl-diphosphate:isopentenyl-diphosphate geranyltrans-transferase | Isopentenyldiphosphate + Geranyldiphosphate → PPi + Farnesyldiphosphate | cytosol_0 | 2.5.1.1 | unknown gene and (kb|g.392.peg.5225 or kb|g.392.peg.4119) and unknown genes | -
rxn01213_c0: Dimethylallyl-diphosphate:isopentenyl-diphosphate | Isopentenyldiphosphate + DMAPP → PPi + Geranyldiphosphate | cytosol_0 | 2.5.1.1 | unknown gene and (kb|g.392.peg.5225 or kb|g.392.peg.4119) and unknown genes | -
rxn04996_c0: dimethyallyl diphosphate:NADP+ oxidoreductase | H+ + 1-Hydroxy-2-methyl-2-butenyl 4-diphosphate + NADPH → NADP + H2O + DMAPP | cytosol_0 | 1.17.1.2 | kb|g.392.peg.567 | -
rxn03958_c0: 1-Deoxy-D-xylulose-5-phosphate isomeroreductase | NADP + 2-C-methyl-D-erythritol4-phosphate ⇌ H+ + 1-deoxy-D-xylulose5-phosphate + NADPH | cytosol_0 | 1.1.1.267 | kb|g.392.peg.331 | -
rxn08756_c0: 1-hydroxy-2-methyl-2-(E)-butenyl 4-diphosphate reductase (ipdp) | H+ + NADH + 1-Hydroxy-2-methyl-2-butenyl 4-diphosphate → Isopentenyldiphosphate + H2O + NAD | cytosol_0 | 1.17.1.2 | kb|g.392.peg.567 | -
rxn08352_c0: 1-hydroxy-2-methyl-2-(E)-butenyl 4-diphosphate reductase (dmpp) | H+ + NADH + 1-Hydroxy-2-methyl-2-butenyl 4-diphosphate → H2O + NAD + DMAPP | cytosol_0 | 1.17.1.2 | kb|g.392.peg.567 | -
rxn03907_c0: CTP: 2-C-Methyl-D-erythritol 4-phosphate cytidylyltransferase | 2-C-methyl-D-erythritol4-phosphate + CTP ⇌ 4--cytidine5-diphospho-2-C-methyl-D-erythritol + PPi | cytosol_0 | 2.7.7.60 | kb|g.392.peg.800 | -
rxn03908_c0: ATP: 4-(Cytidine 5'-diphospho)-2-C-methyl-D-erythritol | 4--cytidine5-diphospho-2-C-methyl-D-erythritol + ATP ⇌ 2-phospho-4--cytidine5-diphospho-2-C-methyl-D-erythritol + ADP | cytosol_0 | 2.7.1.148 | kb|g.392.peg.6078 | -
rxn03910_c0: 2-Phospho-4-(cytidine 5'-diphospho)-2-C-methyl-D-erythritol | 2-phospho-4--cytidine5-diphospho-2-C-methyl-D-erythritol ⇌ 2-C-methyl-D-erythritol2-4-cyclodiphosphate + CMP | cytosol_0 | 4.6.1.12 | kb|g.392.peg.469 | -